One subsystem of miBC2022_Adlercreutzia_murintestinalis_DSM112345-draft (thh32/MiMiC2), a genome-scale metabolic model of an organism or community that the file does not name: 3 reactions and 6 genes.

reaction | equation | compartment | EC | gene rule | PMID
Glycerol:NADP+ oxidoreductase | NADP + Glycerol <=> H+ + NADPH + D-Glyceraldehyde | cytosol | 1.1.1.21, 1.1.1.139 | NODE_10_length_88145_cov_15.528648_11182_11967 | -
pyruvate ferredoxin oxidoreductase | CO2 + H+ + Acetyl-CoA + 2 Reducedferredoxin <=> Pyruvate + CoA + 2 Oxidizedferredoxin | cytosol | 1.2.7.1 | NODE_14_length_62154_cov_15.317010_25279_28926 and NODE_20_length_40314_cov_16.397818_14415_13252 and NODE_20_length_40314_cov_16.397818_13219_12290 | -
2-oxobutanoate:ferredoxin 2-oxidoreductase (CoA-propionylating) | CoA + 2-Oxobutyrate + 2 Oxidizedferredoxin => CO2 + H+ + Propionyl-CoA + 2 Reducedferredoxin | cytosol | 1.2.7.7 | NODE_14_length_62154_cov_15.317010_25279_28926 and NODE_20_length_40314_cov_16.397818_13219_12290 and NODE_20_length_40314_cov_16.397818_14415_13252 and NODE_6_length_107690_cov_14.744919_26249_25206 and NODE_6_length_107690_cov_14.744919_25171_24446 | -

Subsystem: pyruvate fermentation to butanol I